A KEGG organism pathway
Organism: Listeria monocytogenes SLCC2755 (serotype 1/2b) (Prokaryotes > Bacteria > Bacilli > Listeria)
The steps and any description are KEGG's general ones. This genome's genes are matched to them by orthology.

Reaction sequence 1:
1) D-Fructose 6-phosphate => D-Glucosamine 6-phosphate. L-Glutamine + D-Fructose 6-phosphate <=> L-Glutamate + D-Glucosamine 6-phosphate (R00768, EC 2.6.1.16). Catalysed by glutamine---fructose-6-phosphate transaminase (isomerizing): glmS (LMOSLCC2755_0739).
2) D-Glucosamine 6-phosphate <=> alpha-D-Glucosamine 1-phosphate. alpha-D-Glucosamine 1-phosphate <=> D-Glucosamine 6-phosphate (R02060, EC 5.4.2.10). Catalysed by phosphoglucosamine mutase: glmM (LMOSLCC2755_2182).
3) alpha-D-Glucosamine 1-phosphate => N-Acetyl-alpha-D-glucosamine 1-phosphate. Acetyl-CoA + alpha-D-Glucosamine 1-phosphate <=> CoA + N-Acetyl-alpha-D-glucosamine 1-phosphate (R05332, EC 2.3.1.157). Catalysed by bifunctional UDP-N-acetylglucosamine pyrophosphorylase / glucosamine-1-phosphate N-acetyltransferase: gcaD (LMOSLCC2755_0197).
4) N-Acetyl-alpha-D-glucosamine 1-phosphate => UDP-N-acetyl-alpha-D-glucosamine. UTP + N-Acetyl-alpha-D-glucosamine 1-phosphate <=> Diphosphate + UDP-N-acetyl-alpha-D-glucosamine (R00416, EC 2.7.7.23). Catalysed by bifunctional UDP-N-acetylglucosamine pyrophosphorylase / glucosamine-1-phosphate N-acetyltransferase: gcaD.
5) UDP-N-acetyl-alpha-D-glucosamine => UDP-N-acetyl-3-(1-carboxyvinyl)-D-glucosamine. Phosphoenolpyruvate + UDP-N-acetyl-alpha-D-glucosamine <=> UDP-N-acetyl-3-(1-carboxyvinyl)-D-glucosamine + Orthophosphate (R00660, EC 2.5.1.7). Catalysed by UDP-N-acetylglucosamine 1-carboxyvinyltransferase: murA-1 (LMOSLCC2755_2532), murA-2 (LMOSLCC2755_2558).
6) UDP-N-acetyl-3-(1-carboxyvinyl)-D-glucosamine => UDP-N-acetylmuramate. UDP-N-acetylmuramate + NAD+ <=> UDP-N-acetyl-3-(1-carboxyvinyl)-D-glucosamine + NADH + H+ (R03191, EC 1.3.1.98). Catalysed by UDP-N-acetylmuramate dehydrogenase: murB (LMOSLCC2755_1425). Alternatively: UDP-N-acetylmuramate + NADP+ <=> UDP-N-acetyl-3-(1-carboxyvinyl)-D-glucosamine + NADPH + H+ (R03192, EC 1.3.1.98). Catalysed by UDP-N-acetylmuramate dehydrogenase: murB.

Reaction sequence 2:
1) alpha-D-Glucose => alpha-D-Glucose 6-phosphate. ATP + alpha-D-Glucose <=> ADP + alpha-D-Glucose 6-phosphate (R01786, EC 2.7.1.2). Catalysed by glucokinase: glcK (LMOSLCC2755_1341).
2) alpha-D-Glucose 6-phosphate <=> D-Glucose 1-phosphate. D-Glucose 1-phosphate <=> alpha-D-Glucose 6-phosphate (R00959, EC 5.4.2.2). Catalysed by phosphoglucomutase: LMOSLCC2755_2480.
3) D-Glucose 1-phosphate <=> UDP-glucose. UTP + D-Glucose 1-phosphate <=> Diphosphate + UDP-glucose (R00289, EC 2.7.7.9). Catalysed by UTP--glucose-1-phosphate uridylyltransferase: galU (LMOSLCC2755_1076).

Reaction sequence 3 (genes listed for only part of it):
1) D-Fructose 6-phosphate <=> D-Mannose 6-phosphate. D-Mannose 6-phosphate <=> D-Fructose 6-phosphate (R00772, EC 5.3.1.8). Catalysed by mannose-6-phosphate isomerase: manA (LMOSLCC2755_2174).
2) D-Mannose 6-phosphate <=> D-Mannose 1-phosphate (R01818, EC 5.4.2.8). Catalysed by phosphomannomutase: LMOSLCC2755_0863.
3) D-Mannose 1-phosphate <=> GDP-mannose. Reaction R00885. No gene is listed for this step.

Further reactions:
- UDP-glucose <=> UDP-alpha-D-galactose (R00291, EC 5.1.3.2). Catalysed by UDP-glucose 4-epimerase: galE (LMOSLCC2755_2482).
- D-Glucosamine 6-phosphate => D-Fructose 6-phosphate. D-Glucosamine 6-phosphate + H2O <=> D-Fructose 6-phosphate + Ammonia (R00765, EC 3.5.99.6). Catalysed by glucosamine-6-phosphate deaminase: nagB (LMOSLCC2755_0958), LMOSLCC2755_2363.
- UDP-N-acetyl-alpha-D-glucosamine <=> UDP-N-acetyl-D-mannosamine (R00420, EC 5.1.3.14). Catalysed by UDP-N-acetylglucosamine 2-epimerase (non-hydrolysing): mnaA (LMOSLCC2755_2543).
- Chitin => N-Acetyl-D-glucosamine. Chitin + H2O <=> N-Acetyl-D-glucosamine + Chitin (R01206, EC 3.2.1.14). Catalysed by chitinase: chiA (LMOSLCC2755_0112), LMOSLCC2755_1943.
- N-Acetyl-D-mannosamine 6-phosphate <=> N-Acetyl-D-glucosamine 6-phosphate. N-Acetyl-D-glucosamine 6-phosphate <=> N-Acetyl-D-mannosamine 6-phosphate (R02087, EC 5.1.3.9). Catalysed by N-acylglucosamine-6-phosphate 2-epimerase: LMOSLCC2755_2822.
- N-Acetyl-D-glucosamine 6-phosphate => D-Glucosamine 6-phosphate. N-Acetyl-D-glucosamine 6-phosphate + H2O <=> D-Glucosamine 6-phosphate + Acetate (R02059, EC 3.5.1.25). Catalysed by N-acetylglucosamine-6-phosphate deacetylase: nagA-1 (LMOSLCC2755_0957), nagA-2 (LMOSLCC2755_2172).
- N-Acetyl-D-glucosamine => N-Acetyl-D-glucosamine 6-phosphate. Protein N(pi)-phospho-L-histidine + N-Acetyl-D-glucosamine <=> Protein histidine + N-Acetyl-D-glucosamine 6-phosphate (R05199, EC 2.7.1.193). Catalysed by sugar PTS system EIIA component: LMOSLCC2755_1019.
- Chitin => Chitobiose. Chitin + H2O <=> Chitobiose + Chitin (R02334, EC 3.2.1.14). Catalysed by chitinase: chiA, LMOSLCC2755_1943.
- N-Acetylmuramic acid 6-phosphate <=> N-Acetyl-D-glucosamine 6-phosphate. (R)-Lactate + N-Acetyl-D-glucosamine 6-phosphate <=> N-Acetylmuramic acid 6-phosphate + H2O (R08555, EC 4.2.1.126). Catalysed by N-acetylmuramic acid 6-phosphate etherase: murQ (LMOSLCC2755_1670).
- N-Acetylmuramate => N-Acetylmuramic acid 6-phosphate. N-Acetylmuramate + Protein N(pi)-phospho-L-histidine <=> N-Acetylmuramic acid 6-phosphate + Protein histidine (R08559, EC 2.7.1.192). Catalysed by sugar PTS system EIIA component: LMOSLCC2755_1019.
- alpha-D-Glucose 6-phosphate <=> beta-D-Fructose 6-phosphate (R02740, EC 5.3.1.9). Catalysed by glucose-6-phosphate isomerase: pgi (LMOSLCC2755_2372).
- alpha-D-Glucose 6-phosphate <=> D-Fructose 6-phosphate (R13199, EC 5.3.1.9). Catalysed by glucose-6-phosphate isomerase: pgi.
- D-Mannose => D-Mannose 6-phosphate. Protein N(pi)-phospho-L-histidine + D-Mannose <=> Protein histidine + D-Mannose 6-phosphate (R02630, EC 2.7.1.191). Catalysed by mannose PTS system EIIA component: LMOSLCC2755_2050, LMOSLCC2755_0784, LMOSLCC2755_0021; mannose PTS system EIIAB component: manL (LMOSLCC2755_0103); mannose PTS system EIIC component: LMOSLCC2755_0782, LMOSLCC2755_0023, manM (LMOSLCC2755_0104); mannose PTS system EIID component: LMOSLCC2755_0781, LMOSLCC2755_0024, manN (LMOSLCC2755_0105).
- D-Fructose => D-Fructose 6-phosphate. ATP + D-Fructose <=> ADP + D-Fructose 6-phosphate (R00760, EC 2.7.1.4). Catalysed by fructokinase: scrK (LMOSLCC2755_0813).
- D-Glucose => alpha-D-Glucose 6-phosphate. Protein N(pi)-phospho-L-histidine + D-Glucose <=> Protein histidine + alpha-D-Glucose 6-phosphate (R02738, EC 2.7.1.199). Catalysed by sugar PTS system EIIA component: LMOSLCC2755_1019.

This pathway is Amino sugar and nucleotide sugar metabolism - Listeria monocytogenes SLCC2755 (serotype 1/2b).
KEGG pathway lmw00520
Class: Metabolism > Glycan biosynthesis and metabolism

Modules complete in this genome:
- UDP-Glc biosynthesis, Glc => UDP-Glc (M00549)
- UDP-GlcNAc biosynthesis, prokaryotes, Fru-6P => UDP-GlcNAc (M00909)
- UDP-MurNAc biosynthesis, Fru-6P => UDP-MurNAc (M00995)
